# Oxidative phosphorylation - Streptococcus iniae YSFST01-82
KEGG pathway siz00190
Organism: Streptococcus iniae YSFST01-82 (Prokaryotes > Bacteria > Bacilli > Streptococcus)
Derived from the reference map by orthology, which does not show that the pathway is active here.
Class: Metabolism > Energy metabolism

[Genes]
  SI82_00760: NADH dehydrogenase [K03885; EC 1.6.5.9]
  SI82_00765: cytochrome D ubiquinol oxidase subunit I [K00425; EC 7.1.1.7]
  SI82_00770: cytochrome C oxidase assembly protein [K00426; EC 7.1.1.7]
  SI82_05990: ATP F0F1 synthase subunit alpha [K02111; EC 7.1.2.2, 7.2.2.1]
  SI82_05980: ATP synthase subunit beta [K02112; EC 7.1.2.2, 7.2.2.1]
  SI82_05985: ATP synthase F0F1 subunit gamma [K02115]
  SI82_05995: ATP synthase F0F1 subunit delta [K02113]
  SI82_05975: ATP synthase F0F1 subunit epsilon [K02114]
  SI82_06005: ATP synthase F0F1 subunit A [K02108]
  SI82_06000: ATP synthase F0F1 subunit B [K02109]
  SI82_06010: ATP F0F1 synthase subunit C [K02110]
  SI82_07390: inorganic pyrophosphatase [K15986; EC 3.6.1.1]

[Modules complete in this genome]
  F-type ATPase, prokaryotes and chloroplasts (M00157)
